De Novo Triacylglycerol Biosynthesis TG(16:1(9Z)/18:3(6Z,9Z,12Z)/20:3(5Z,8Z,11Z)) (SMP0089606, PW090626)

Organism: Rattus norvegicus
Category: Metabolic

Description:
A triglyceride (TG, triacylglycerol, TAG, or triacylglyceride) is an ester derived from glycerol and three fatty acids. Triglycerides are the main constituents of body fat in humans and other animals, as well as vegetable fat. They are also present in the blood to enable the bidirectional transference of adipose fat and blood glucose from the liver, and are a major component of human skin oils (Wikipedia). De novo biosynthesis of triglycerides is also known as the phosphatidic acid pathway, and it is mainly associated with the liver and adipose tissue. All membrane-localized enzymes are coloured dark green in the image. First, dihydroxyacetone phosphate (or glycerone phosphate) from glycolysis is used by the cytosolic enzyme glycerol-3-phosphate dehydrogenase [NAD(+)] to synthesize sn-glycerol 3-phosphate. Second, the mitochondrial outer membrane enzyme glycerol-3-phosphate acyltransferase esterifies an acyl-group to the sn-1 position of sn-glycerol 3-phosphate to form 1-acyl-sn-glycerol 3-phosphate (lysophosphatidic acid or LPA). The next three steps are localized to the endoplasmic reticulum membrane. The enzyme 1-acyl-sn-glycerol-3-phosphate acyltransferase converts LPA into phosphatidic acid (1,2-diacyl-sn-glycerol 3-phosphate) by esterifying an acyl-group to the sn-2 position of the glycerol backbone. Next, magnesium-dependent phosphatidate phosphatase catalyzes the conversion of phosphatidic acid into diacylglycerol. Last, the enzyme diacylglycerol O-acyltransferase synthesizes triacylglycerol from diacylglycerol and a fatty acyl-CoA.

Steps:
1. NADH + Dihydroxyacetone phosphate + Hydrogen Ion => NAD + Glycerol 3-phosphate; catalyst: Glycerol-3-phosphate dehydrogenase [NAD(+)], cytoplasmic (Gpd1l)
2. Palmitoleyl-CoA + Glycerol 3-phosphate => Coenzyme A + LPA(16:1(9Z)/0:0); catalyst: Glycerol-3-phosphate acyltransferase 2, mitochondrial (Gpat2)
3. Transport: LPA(16:1(9Z)/0:0) [Mitochondrial Outer Membrane] => LPA(16:1(9Z)/0:0) [Endoplasmic Reticulum Membrane]
4. LPA(16:1(9Z)/0:0) + gamma-Linolenoyl-CoA => Coenzyme A + PA(16:1(9Z)/18:3(6Z,9Z,12Z)); catalyst: 1-acylglycerol-3-phosphate O-acyltransferase 1
5. PA(16:1(9Z)/18:3(6Z,9Z,12Z)) + Water => DG(16:1(9Z)/18:3(6Z,9Z,12Z)/0:0) + Phosphate; catalyst: Lipin 2
6. DG(16:1(9Z)/18:3(6Z,9Z,12Z)/0:0) + Meadoyl-CoA => Coenzyme A + TG(16:1(9Z)/18:3(6Z,9Z,12Z)/20:3(5Z,8Z,11Z)); catalyst: Diacylglycerol O-acyltransferase (Dgat1)

Linked pathways:
Glycolysis via Dihydroxyacetone phosphate

Proteins:
Glycerol-3-phosphate dehydrogenase [NAD(+)] (Gpd1l, D3ZAP9); Glycerol-3-phosphate acyltransferase 2, mitochondrial (Gpat2, D3ZI76); 1-acylglycerol-3-phosphate O-acyltransferase 1; Lipin 2; Diacylglycerol O-acyltransferase 1 (Dgat1, Q9ERM3)

Metabolites:
Coenzyme A; DG(16:1(9Z)/18:3(6Z,9Z,12Z)/0:0); Dihydroxyacetone phosphate; Glycerol 3-phosphate; Hydrogen Ion; LPA(16:1(9Z)/0:0); Meadoyl-CoA; NAD; NADH; PA(16:1(9Z)/18:3(6Z,9Z,12Z)); Palmitoleyl-CoA; Phosphate; TG(16:1(9Z)/18:3(6Z,9Z,12Z)/20:3(5Z,8Z,11Z)); Water; gamma-Linolenoyl-CoA